One subsystem of filtered-Reactions.tbl (DriesClose/Validation-PaRMMoSaHN), a genome-scale metabolic model of an organism or community that the file does not name: 7 reactions and 2 genes.

1. L-Cysteine hydrogen-sulfide-lyase (deaminating; pyruvate-forming), EC 4.4.1.1, 4.2.1.15
   H2O + L-Cysteine -> Pyruvate + H+ + NH3 + H2S  (cytosol)
   Genes: OCPOBL_12685 or OCPOBL_19715

2. L-Cystine L-Cysteine-lyase (deaminating), EC 4.4.1.1, 4.2.1.15
   H2O + L-Cystine <-> Pyruvate + NH3 + Thiocysteine  (cytosol)
   Genes: OCPOBL_12685 or OCPOBL_19715

3. Cystathionine L-homocysteine-lyase (deaminating), EC 4.4.1.13, 4.4.1.6, 4.4.1.8
   H2O + Cystathionine -> Pyruvate + NH3 + Homocysteine  (cytosol)
   Genes: OCPOBL_12685

4. Selenocystathionine L-homocysteine-lyase (deaminating), EC 4.4.1.13, 4.4.1.6, 4.4.1.8
   H2O + Selenocystathionine -> Pyruvate + NH3 + Selenohomocysteine  (cytosol)
   Genes: OCPOBL_12685

5. S-Alkyl-L-cysteine alkylthiol-lyase (deaminating), EC 4.4.1.13, 4.4.1.6, 4.4.1.8
   H+ + H2O + S-Alkyl-L-cysteine -> Pyruvate + NH3 + Alkyl thiol  (cytosol)
   Genes: OCPOBL_12685

6. RS-CH2-CH(NH3+)COO- thiol-lyase (deaminating), EC 4.4.1.13, 4.4.1.6, 4.4.1.8
   H+ + H2O + S-Aryl-L-cysteine -> Pyruvate + NH3 + RSH  (cytosol)
   Genes: OCPOBL_12685

7. L-cystathionine L-homocysteine-lyase (deaminating; pyruvate-forming), EC 4.4.1.13, 4.4.1.6, 4.4.1.8
   H2O + (2R)-2-azaniumyl-4-{[(2R)-2-azaniumyl-2-carboxylatoethyl]sulfanyl}butanoate -> Pyruvate + NH3 + Homocysteine  (cytosol)
   Genes: OCPOBL_12685

Subsystem: glucosinolate biosynthesis from tyrosine